bin66.mdl (vicru93/Community-scale-metabolic-modelling-in-AD): Ubiquinone and other terpenoid-quinone biosynthesis
Organism: an organism or community that the file does not name
14 reactions and 8 genes.
The model file names no subsystems; reactions are grouped by the subsystem or pathway that their identifiers have in BiGG, VMH, KEGG or MetaCyc, so a group may be only a fragment of its pathway.

1. L-Tyrosine:2-oxoglutarate aminotransferase, EC 2.6.1.1, 2.6.1.9, 2.6.1.5, 2.6.1.57
   2-Oxoglutarate + L-Tyrosine ⇌ L-Glutamate + p-hydroxyphenylpyruvate  (cytosol)
   Genes: (bin66.fa_assembly.RAST.CDS.937 and bin66.fa_assembly.RAST.CDS.937_mRNA and bin66.fa_assembly.RAST.CDS.2568_mRNA and bin66.fa_assembly.RAST.CDS.2568) or (bin66.fa_assembly.RAST.CDS.795_mRNA and bin66.fa_assembly.RAST.CDS.795) or (bin66.fa_assembly.RAST.CDS.1151_mRNA and bin66.fa_assembly.RAST.CDS.1151)
   Rhea 15096; KEGG R00734; MetaNetX MNXR105000

2. rxn03397_c0, EC 2.1.1.201
   2-Octaprenyl-6-methoxy-1,4-benzoquinone + S-Adenosyl-L-methionine → 2-Octaprenyl-3-methyl-6-methoxy-1,4-benzoquinone + S-Adenosyl-homocysteine + H+  (cytosol)
   Rhea 44755, 27775; KEGG R04990; MetaNetX MNXR105158

3. 2-Octaprenyl-3-methyl-6-methoxy-1,4-benzoquinone ,NADPH2:oxygen oxidoreductase, EC 1.14.13.-
   NADPH + O2 + H+ + 2-Octaprenyl-3-methyl-6-methoxy-1,4-benzoquinone → H2O + NADP + 2-Octaprenyl-3-methyl-5-hydroxy-6-methoxy-1,4-benzoquinone  (cytosol)
   KEGG R06146; MetaNetX MNXR110037

4. 3-demethylubiquinone-9 3-o-methyltransferase, EC 2.1.1.64
   2-Octaprenyl-3-methyl-5-hydroxy-6-methoxy-1,4-benzoquinone + S-Adenosyl-L-methionine → S-Adenosyl-homocysteine + H+ + Ubiquinone-8  (cytosol)
   Rhea 28680; KEGG R05614; MetaNetX MNXR109714

5. chorismate pyruvate-lyase (4-hydroxybenzoate-forming), EC 4.1.3.40
   Chorismate → 4-Hydroxybenzoate + Pyruvate  (cytosol)
   Rhea 16508, 16506; KEGG R01302; MetaNetX MNXR96711

6. all-trans-octaprenyl-diphosphate:4-hydroxybenzoate 3-octaprenyltransferase, EC 2.5.1.39, 2.5.1.-
   4-Hydroxybenzoate + Farnesylfarnesylgeraniol → 3-Octaprenyl-4-hydroxybenzoate + PPi + H+  (cytosol)
   Rhea 27785, 27783; KEGG R05615; MetaNetX MNXR100566

7. 3-octaprenyl-4-hydroxybenzoate carboxy-lyase, EC 4.1.1.-
   H+ + 3-Octaprenyl-4-hydroxybenzoate → CO2 + 2-Octaprenylphenol  (cytosol)
   Rhea 27781, 27779; KEGG R04986; MetaNetX MNXR102201

8. Chorismate hydroxymutase, EC 5.4.99.6, 5.4.4.2
   Chorismate → Isochorismate  (cytosol)
   Rhea 18988; KEGG R01717; MetaNetX MNXR100784

9. 2-succinyl-5-enolpyruvyl-6-hydroxy-3-cyclohexene-1-carboxylate synthase, EC 2.2.1.9
   Isochorismate + 2-Oxoglutarate + H+ → CO2 + 2-Succinyl-5-enolpyruvyl-6-hydroxy-3-cyclohexene-1-carboxylate  (cytosol)
   Rhea 25596, 25594; KEGG R08165; MetaNetX MNXR104329, MNXR115179

10. 2-succinyl-6-hydroxy-2,4-cyclohexadiene-1-carboxylate synthase, EC 4.2.99.20
   2-Succinyl-5-enolpyruvyl-6-hydroxy-3-cyclohexene-1-carboxylate → SHCHC + Pyruvate  (cytosol)
   Rhea 25598, 25600; KEGG R08166; MetaNetX MNXR111742, MNXR122756

11. (1R,6R)-6-hydroxy-2-succinylcyclohexa-2,4-diene-1-carboxylate hydrolyase (2-succinylbenzoate-forming), EC 4.2.1.113
   SHCHC → H2O + Succinylbenzoate  (cytosol)
   Rhea 10199, 10197; KEGG R04031; MetaNetX MNXR108605

12. O-Succinylbenzoate:CoA ligase (AMP-forming), EC 6.2.1.26
   Succinylbenzoate + ATP + CoA → PPi + AMP + H+ + Succinylbenzoyl-CoA  (cytosol)
   Rhea 17012, 17010; KEGG R04030; MetaNetX MNXR104612, MNXR142014

13. O-Succinylbenzoyl-CoA 1,4-dihydroxy-2-naphthoate-lyase, EC 4.1.3.36
   Succinylbenzoyl-CoA → CoA + 1-4-Dihydroxy-2-naphthoate  (cytosol)
   Rhea 15528; KEGG R04150; MetaNetX MNXR142018, MNXR102012

14. S-adenosyl-L-methionine:3-(all-trans-octaprenyl)benzene-1,2-diol 2-O-methyltransferase, EC 2.1.1.222
   S-Adenosyl-L-methionine + 2-Octaprenyl-6-hydroxyphenol → S-Adenosyl-homocysteine + H+ + 2-Octaprenyl-6-methoxyphenol  (cytosol)
   Rhea 27771, 27773; KEGG R04988; MetaNetX MNXR102170